Viral life cycle - HIV-1 - Yersinia enterocolitica subsp. enterocolitica 8081 (serotype 0:8)
KEGG pathway yen03250
Organism: Yersinia enterocolitica subsp. enterocolitica 8081 (serotype 0:8) (Prokaryotes > Bacteria > Enterobacteria > Yersinia)
Projected from a reference pathway through KEGG orthologs, so not all of it need apply to this organism.
Class: Genetic Information Processing > Information processing in viruses

[Genes]
ppiA (YE3960): peptidyl-prolyl cis-trans isomerase A [K03767; EC 5.2.1.8]
